Glycolysis / Gluconeogenesis in Streptococcus sanguinis SK36
Subsystem of KBase model GCF_000014205.1, a genome-scale metabolic model of Streptococcus sanguinis SK36. It holds 20 reactions and 26 genes.
The model file names no subsystems; reactions are grouped by the subsystem or pathway that their identifiers have in BiGG, VMH, KEGG or MetaCyc, so a group may be only a fragment of its pathway.

1. Salicin 6-phosphate glucohydrolase, EC 3.2.1.86
   H2O + Salicin-6P => beta-D-Glucose 6-phosphate + Saligenin  (cytosol)
   Genes: SSA_0383 and SSA_0395 and SSA_1149

2. beta-D-Glucose 6-phosphate ketol-isomerase, EC 5.3.1.9
   beta-D-Glucose 6-phosphate <=> D-fructose-6-phosphate  (cytosol)
   Genes: SSA_2183

3. ATP:beta-D-glucose 6-phosphotransferase, EC 2.7.1.1, 2.7.1.2
   ATP + beta-D-Glucose <=> ADP + H+ + beta-D-Glucose 6-phosphate  (cytosol)
   Genes: SSA_1090

4. alpha-D-Glucose 6-phosphate ketol-isomerase, EC 5.1.3.15, 5.3.1.9
   D-glucose-6-phosphate <=> beta-D-Glucose 6-phosphate  (cytosol)
   Genes: SSA_2183

5. D-Glyceraldehyde-3-phosphate:NAD+ oxidoreductase(phosphorylating), EC 1.2.1.12, 1.2.1.59
   NAD + Phosphate + Glyceraldehyde3-phosphate <=> NADH + H+ + 1,3-Bisphospho-D-glycerate  (cytosol)
   Genes: SSA_2108

6. ATP:3-phospho-D-glycerate 1-phosphotransferase, EC 2.7.2.3
   ATP + 3-Phosphoglycerate <=> ADP + 1,3-Bisphospho-D-glycerate  (cytosol)
   Genes: SSA_0302

7. (S)-Lactate:NAD+ oxidoreductase, EC 1.1.1.27
   NAD + L-Lactate <=> NADH + Pyruvate + H+  (cytosol)
   Genes: SSA_1221

8. ATP:pyruvate 2-O-phosphotransferase, EC 2.7.1.40
   ATP + Pyruvate <=> ADP + Phosphoenolpyruvate + H+  (cytosol)
   Genes: SSA_0848

9. 2-phospho-D-glycerate hydro-lyase (phosphoenolpyruvate-forming), EC 4.2.1.11
   2-Phospho-D-glycerate <=> H2O + Phosphoenolpyruvate  (cytosol)
   Genes: SSA_0886

10. pyruvate:thiamin diphosphate acetaldehydetransferase (decarboxylating), EC 1.2.4.1, 2.2.1.6, 4.1.1.1
   Pyruvate + TPP + H+ => CO2 + 2-Hydroxyethyl-ThPP  (cytosol)
   Genes: (SSA_1970 and SSA_1969) or (SSA_1138 and SSA_1139)

11. 2-(alpha-Hydroxyethyl)thiamine diphosphate:lipoamide, EC 1.2.4.1
   Lipoamide + 2-Hydroxyethyl-ThPP <=> TPP + S-Acetyldihydrolipoamide  (cytosol)
   Genes: SSA_1138 and SSA_1139

12. acetyl-CoA:enzyme N6-(dihydrolipoyl)lysine S-acetyltransferase, EC 2.3.1.12
   Acetyl-CoA + Dihydrolipoamide <=> CoA + S-Acetyldihydrolipoamide  (cytosol)
   Genes: SSA_1140 or SSA_1175

13. D-glyceraldehyde-3-phosphate aldose-ketose-isomerase, EC 5.3.1.1
   Glyceraldehyde3-phosphate <=> Glycerone-phosphate  (cytosol)
   Genes: SSA_0859

14. glycogen synthase (ADPGlc), EC 2.4.1.21
   ADPglucose + glycogen(n-1) <=> ADP + Glycogen  (cytosol)
   Genes: SSA_0778

15. Arbutin 6-phosphate glucohydrolase, EC 3.2.1.86
   H2O + Arbutin-6P => Quinol + beta-D-Glucose 6-phosphate  (cytosol)
   Genes: SSA_0383 and SSA_0395 and SSA_1149

16. 2-Phospho-D-glycerate 2,3-phosphomutase, EC 5.4.2.1, 5.4.2.11, 5.4.2.12
   2-Phospho-D-glycerate <=> 3-Phosphoglycerate  (cytosol)
   Genes: SSA_0688

17. Ethanol:NAD+ oxidoreductase, EC 1.1.1.1, 1.1.1.71
   NAD + Ethanol <=> NADH + H+ + Acetaldehyde  (cytosol)
   Genes: SSA_0514 and SSA_1917 and SSA_0068 and SSA_0921

18. alpha-D-Glucose 1-phosphate 1,6-phosphomutase, EC 5.4.2.2, 5.4.2.5
   Glucose-1-phosphate <=> D-glucose-6-phosphate  (cytosol)
   Genes: SSA_1204

19. D-glucose 1-epimerase, EC 5.1.3.3
   D-Glucose <=> beta-D-Glucose  (cytosol)
   Genes: SSA_0062

20. D-glyceraldehyde 3-phosphate:NADP+ oxidoreductase, EC 1.2.1.9
   H2O + NADP + Glyceraldehyde3-phosphate => NADPH + 2 H+ + 3-Phosphoglycerate  (cytosol)
   Genes: SSA_0774

Genes: SSA_1138, SSA_1139, SSA_0848, SSA_0383, SSA_0395, SSA_1149, SSA_2108, SSA_2183, SSA_1221, SSA_0859, SSA_0778, SSA_1140, SSA_1175, SSA_1090, SSA_0302, SSA_0688, SSA_0514, SSA_1917, SSA_0068, SSA_0921, SSA_1970, SSA_1969, SSA_0886, SSA_1204, SSA_0062, SSA_0774